# De Novo Triacylglycerol Biosynthesis TG(18:3(6Z,9Z,12Z)/20:3(8Z,11Z,14Z)/24:0) (SMP0091014, PW092034)

Organism: Rattus norvegicus
Category: Metabolic

## Summary
A triglyceride (TG, triacylglycerol, TAG, or triacylglyceride) is an ester derived from glycerol and three fatty acids. Triglycerides are the main constituents of body fat in humans and other animals, as well as vegetable fat. They are also present in the blood to enable the bidirectional transference of adipose fat and blood glucose from the liver, and are a major component of human skin oils (Wikipedia). De novo biosynthesis of triglycerides is also known as the phosphatidic acid pathway, and it is mainly associated with the liver and adipose tissue. All membrane-localized enzymes are coloured dark green in the image. First, dihydroxyacetone phosphate (or glycerone phosphate) from glycolysis is used by the cytosolic enzyme glycerol-3-phosphate dehydrogenase [NAD(+)] to synthesize sn-glycerol 3-phosphate. Second, the mitochondrial outer membrane enzyme glycerol-3-phosphate acyltransferase esterifies an acyl-group to the sn-1 position of sn-glycerol 3-phosphate to form 1-acyl-sn-glycerol 3-phosphate (lysophosphatidic acid or LPA). The next three steps are localized to the endoplasmic reticulum membrane. The enzyme 1-acyl-sn-glycerol-3-phosphate acyltransferase converts LPA into phosphatidic acid (1,2-diacyl-sn-glycerol 3-phosphate) by esterifying an acyl-group to the sn-2 position of the glycerol backbone. Next, magnesium-dependent phosphatidate phosphatase catalyzes the conversion of phosphatidic acid into diacylglycerol. Last, the enzyme diacylglycerol O-acyltransferase synthesizes triacylglycerol from diacylglycerol and a fatty acyl-CoA.

## Reactions and transport
1. NADH + Dihydroxyacetone phosphate + Hydrogen Ion => NAD + Glycerol 3-phosphate; catalyst: Glycerol-3-phosphate dehydrogenase [NAD(+)], cytoplasmic (Gpd1l)
2. gamma-Linolenoyl-CoA + Glycerol 3-phosphate => Coenzyme A + LPA(18:3(6Z,9Z,12Z)/0:0); catalyst: Glycerol-3-phosphate acyltransferase 2, mitochondrial (Gpat2)
3. Transport: LPA(18:3(6Z,9Z,12Z)/0:0) [Mitochondrial Outer Membrane] => LPA(18:3(6Z,9Z,12Z)/0:0) [Endoplasmic Reticulum Membrane]
4. Dihomo-gamma-Linolenoyl-CoA + LPA(18:3(6Z,9Z,12Z)/0:0) => Coenzyme A + PA(18:3(6Z,9Z,12Z)/20:3(8Z,11Z,14Z)); catalyst: 1-acylglycerol-3-phosphate O-acyltransferase 1
5. PA(18:3(6Z,9Z,12Z)/20:3(8Z,11Z,14Z)) + Water => DG(18:3(6Z,9Z,12Z)/20:3(8Z,11Z,14Z)/0:0) + Phosphate; catalyst: Lipin 2
6. Tetracosanoyl-CoA + DG(18:3(6Z,9Z,12Z)/20:3(8Z,11Z,14Z)/0:0) => Coenzyme A + TG(18:3(6Z,9Z,12Z)/20:3(8Z,11Z,14Z)/24:0); catalyst: Diacylglycerol O-acyltransferase (Dgat1)

## Linked pathways
Glycolysis via Dihydroxyacetone phosphate

## Proteins
Glycerol-3-phosphate dehydrogenase [NAD(+)] (Gpd1l, D3ZAP9); Glycerol-3-phosphate acyltransferase 2, mitochondrial (Gpat2, D3ZI76); 1-acylglycerol-3-phosphate O-acyltransferase 1; Lipin 2; Diacylglycerol O-acyltransferase 1 (Dgat1, Q9ERM3)

## Metabolites
Coenzyme A; DG(18:3(6Z,9Z,12Z)/20:3(8Z,11Z,14Z)/0:0); Dihomo-gamma-Linolenoyl-CoA; Dihydroxyacetone phosphate; Glycerol 3-phosphate; Hydrogen Ion; LPA(18:3(6Z,9Z,12Z)/0:0); NAD; NADH; PA(18:3(6Z,9Z,12Z)/20:3(8Z,11Z,14Z)); Phosphate; TG(18:3(6Z,9Z,12Z)/20:3(8Z,11Z,14Z)/24:0); Tetracosanoyl-CoA; Water; gamma-Linolenoyl-CoA